Intracellular demand in Escherichia coli (genome 562.46745)
Subsystem of BiGGr 562_46745, a genome-scale metabolic model of Escherichia coli (genome 562.46745). It holds 6 reactions.
The model file names no subsystems; reactions are grouped by the subsystem or pathway that their identifiers have in BiGG, VMH, KEGG or MetaCyc, so a group may be only a fragment of its pathway.

Boundary reactions, cytosol, leaves the system: S-adenosyl-4-methylthio-2-oxobutanoate; 5-deoxy-D-ribose; oxamate; ammonioacetaldehyde; p-cresol; (2R,4S)-2-methyltetrahydrofuran-2,3,3,4-tetrol.